creole_kbase (oquinterol/GEMs-Phureja-Creole): C4 photosynthetic carbon assimilation cycle, NAD-ME type
Organism: an organism or community that the file does not name
4 reactions.
The model file names no subsystems; reactions are grouped by the subsystem or pathway that their identifiers have in BiGG, VMH, KEGG or MetaCyc, so a group may be only a fragment of its pathway.

1. ALAtex
   L-Alanine [cytosol] <-> L-Alanine [d0]

2. ASPtex
   L-Aspartate [cytosol] <-> L-Aspartate [d0]

3. ASPtex
   L-Aspartate [cytosol] <-> L-Aspartate [m0]

4. ASPtex
   L-Aspartate [cytosol] <-> L-Aspartate [compartment x0]